Biosynthesis of cofactors - Solitalea lacus
KEGG pathway slas01240
Organism: Solitalea lacus (Prokaryotes > Bacteria > Bacteroidota > Solitalea)
The steps and any description are KEGG's general ones. This genome's genes are matched to them by orthology.
Class: Pathway map

Heme biosynthesis, plants and bacteria, glutamate => heme (module M00121, complete in this genome):
(1) L-Glutamate => L-Glutamyl-tRNA(Glu). tRNA(Glu) + L-Glutamate + ATP <=> L-Glutamyl-tRNA(Glu) + Diphosphate + AMP (R05578, EC 6.1.1.17). Catalysed by glutamyl-tRNA synthetase: gltX (L2B55_02385).
(2) L-Glutamyl-tRNA(Glu) => (S)-4-Amino-5-oxopentanoate. L-Glutamyl-tRNA(Glu) + NADPH + H+ <=> (S)-4-Amino-5-oxopentanoate + tRNA(Glu) + NADP+ (R04109, EC 1.2.1.70). Catalysed by glutamyl-tRNA reductase: hemA (L2B55_15430).
(3) (S)-4-Amino-5-oxopentanoate => 5-Aminolevulinate. 5-Aminolevulinate <=> (S)-4-Amino-5-oxopentanoate (R02272, EC 5.4.3.8). Catalysed by glutamate-1-semialdehyde 2,1-aminomutase: hemL (L2B55_15415).
(4) 5-Aminolevulinate => Porphobilinogen. 2 5-Aminolevulinate <=> Porphobilinogen + 2 H2O (R00036, EC 4.2.1.24). Catalysed by porphobilinogen synthase: hemB (L2B55_15420).
(5) Porphobilinogen => Hydroxymethylbilane. 4 Porphobilinogen + H2O <=> Hydroxymethylbilane + 4 Ammonia (R00084, EC 2.5.1.61). Catalysed by hydroxymethylbilane synthase: hemC (L2B55_15425).
(6) Hydroxymethylbilane => Uroporphyrinogen III. Hydroxymethylbilane <=> Uroporphyrinogen III + H2O (R03165, EC 4.2.1.75). Catalysed by uroporphyrinogen-III synthase: L2B55_17775.
(7) Uroporphyrinogen III => Coproporphyrinogen III. Uroporphyrinogen III <=> Coproporphyrinogen III + 4 CO2 (R03197, EC 4.1.1.37). Catalysed by uroporphyrinogen decarboxylase: hemE (L2B55_15400).
(8) Coproporphyrinogen III => Protoporphyrinogen IX. Coproporphyrinogen III + Oxygen <=> Protoporphyrinogen IX + 2 CO2 + 2 H2O (R03220, EC 1.3.3.3). Catalysed by coproporphyrinogen III oxidase: hemF (L2B55_12430). Alternatively: Coproporphyrinogen III + 2 S-Adenosyl-L-methionine <=> Protoporphyrinogen IX + 2 CO2 + 2 L-Methionine + 2 5'-Deoxyadenosine (R06895, EC 1.3.98.3). Catalysed by oxygen-independent coproporphyrinogen III oxidase: hemN (L2B55_04165).
(9) Protoporphyrinogen IX => Protoporphyrin. Protoporphyrinogen IX + 3 Acceptor <=> Protoporphyrin + 3 Reduced acceptor (R12605, EC 1.3.99.-). Catalysed by protoporphyrinogen IX oxidase: L2B55_15395.
(10) Protoporphyrin => Heme. Protoporphyrin + Fe2+ <=> Heme + 2 H+ (R00310, EC 4.98.1.1). Catalysed by protoporphyrin/coproporphyrin ferrochelatase: hemH (L2B55_04400).

Tetrahydrofolate biosynthesis, GTP => THF (module M00126, complete in this genome):
(1) GTP => Formamidopyrimidine nucleoside triphosphate. GTP + H2O <=> Formamidopyrimidine nucleoside triphosphate (R00428, EC 3.5.4.16). Catalysed by GTP cyclohydrolase IA: folE (L2B55_03280).
(2) Formamidopyrimidine nucleoside triphosphate => 2,5-Diaminopyrimidine nucleoside triphosphate. Formamidopyrimidine nucleoside triphosphate + H2O <=> 2,5-Diaminopyrimidine nucleoside triphosphate + Formate (R05046, EC 3.5.4.16). Catalysed by GTP cyclohydrolase IA: folE.
(3) 2,5-Diaminopyrimidine nucleoside triphosphate <=> 2,5-Diamino-6-(5'-triphosphoryl-3',4'-trihydroxy-2'-oxopentyl)-amino-4-oxopyrimidine (R05048, EC 3.5.4.16). Catalysed by GTP cyclohydrolase IA: folE.
(4) 2,5-Diamino-6-(5'-triphosphoryl-3',4'-trihydroxy-2'-oxopentyl)-amino-4-oxopyrimidine => 7,8-Dihydroneopterin 3'-triphosphate. 7,8-Dihydroneopterin 3'-triphosphate + H2O <=> 2,5-Diamino-6-(5'-triphosphoryl-3',4'-trihydroxy-2'-oxopentyl)-amino-4-oxopyrimidine (R04639, EC 3.5.4.16). Catalysed by GTP cyclohydrolase IA: folE.
(5) 7,8-Dihydroneopterin 3'-triphosphate => Dihydroneopterin phosphate. Reaction R04638. No gene is listed for this step.
(6) Dihydroneopterin phosphate => 7,8-Dihydroneopterin. Reaction R04621. No gene is listed for this step.
* Alternative to steps 5-6: 7,8-Dihydroneopterin 3'-triphosphate => 7,8-Dihydroneopterin. 7,8-Dihydroneopterin 3'-triphosphate + 3 H2O <=> 7,8-Dihydroneopterin + 3 Orthophosphate (R04620, EC 3.1.3.1). Catalysed by alkaline phosphatase D: L2B55_13010.
(7) 7,8-Dihydroneopterin => 6-(Hydroxymethyl)-7,8-dihydropterin. 7,8-Dihydroneopterin <=> Glycolaldehyde + 6-(Hydroxymethyl)-7,8-dihydropterin (R03504, EC 4.1.2.25). Catalysed by 7,8-dihydroneopterin aldolase/epimerase/oxygenase: folB (L2B55_12055).
(8) 6-(Hydroxymethyl)-7,8-dihydropterin => 6-Hydroxymethyl-7,8-dihydropterin diphosphate. ATP + 6-(Hydroxymethyl)-7,8-dihydropterin <=> AMP + 6-Hydroxymethyl-7,8-dihydropterin diphosphate (R03503, EC 2.7.6.3). Catalysed by 2-amino-4-hydroxy-6-hydroxymethyldihydropteridine diphosphokinase: folK (L2B55_12640).
(9) From the product of step 7: 6-(Hydroxymethyl)-7,8-dihydropterin => Dihydropteroate. 6-(Hydroxymethyl)-7,8-dihydropterin + 4-Aminobenzoate <=> Dihydropteroate + H2O (R03066, EC 2.5.1.15). Catalysed by dihydropteroate synthase: folP (L2B55_04200).
(10) From the product of step 8: 6-Hydroxymethyl-7,8-dihydropterin diphosphate => Dihydropteroate. 6-Hydroxymethyl-7,8-dihydropterin diphosphate + 4-Aminobenzoate <=> Diphosphate + Dihydropteroate (R03067, EC 2.5.1.15). Catalysed by dihydropteroate synthase: folP.
(11) Dihydropteroate => Dihydrofolate. ATP + Dihydropteroate + L-Glutamate <=> ADP + Orthophosphate + Dihydrofolate (R02237, EC 6.3.2.12, 6.3.2.17). Catalysed by dihydrofolate synthase / folylpolyglutamate synthase: L2B55_07175.
(12) Dihydrofolate <=> Tetrahydrofolate. Tetrahydrofolate + NAD+ <=> Dihydrofolate + NADH + H+ (R00936, EC 1.5.1.3). Catalysed by dihydrofolate reductase: L2B55_12790. Alternatively: Tetrahydrofolate + NADP+ <=> Dihydrofolate + NADPH + H+ (R00939, EC 1.5.1.3). Catalysed by dihydrofolate reductase: L2B55_12790.

Menaquinone biosynthesis, futalosine pathway (module M00930, complete in this genome):
(1) Chorismate => 3-[(1-Carboxyvinyl)oxy]benzoate. Chorismate <=> 3-[(1-Carboxyvinyl)oxy]benzoate + H2O (R10666, EC 4.2.1.151). Catalysed by chorismate dehydratase: L2B55_11060.
(2) 3-[(1-Carboxyvinyl)oxy]benzoate => 6-Amino-6-deoxyfutalosine. S-Adenosyl-L-methionine + 3-[(1-Carboxyvinyl)oxy]benzoate + H2O <=> 6-Amino-6-deoxyfutalosine + L-Methionine + HCO3- (R10667, EC 2.5.1.120). Catalysed by aminodeoxyfutalosine synthase: mqnE (L2B55_11050).
(3) 6-Amino-6-deoxyfutalosine => Futalosine. 6-Amino-6-deoxyfutalosine + H2O <=> Futalosine + Ammonia (R10695, EC 3.5.4.40). Catalysed by aminodeoxyfutalosine deaminase: L2B55_03675.
(4) Futalosine => Dehypoxanthine futalosine. Futalosine + H2O <=> Dehypoxanthine futalosine + Hypoxanthine (R08587, EC 3.2.2.26). Catalysed by futalosine hydrolase: mqnB (L2B55_03270).
(5) Dehypoxanthine futalosine => Cyclic dehypoxanthine futalosine. Dehypoxanthine futalosine + S-Adenosyl-L-methionine <=> Cyclic dehypoxanthine futalosine + 5'-Deoxyadenosine + L-Methionine (R08588, EC 1.21.98.1). Catalysed by cyclic dehypoxanthinyl futalosine synthase: mqnC (L2B55_13500).
(6) Cyclic dehypoxanthine futalosine => 1,4-Dihydroxy-6-naphthoate. Cyclic dehypoxanthine futalosine <=> 1,4-Dihydroxy-6-naphthoate + Glycerone (R08589, EC 4.1.99.29). Catalysed by 5,8-dihydroxy-2-naphthoate synthase: L2B55_03265.

Pyrimidine ribonucleotide biosynthesis, UMP => UDP/UTP,CDP/CTP (module M00052, complete in this genome):
(1) UMP <=> UDP. ATP + UMP <=> ADP + UDP (R00158, EC 2.7.4.22). Catalysed by uridylate kinase: pyrH (L2B55_18630).
(2) UDP <=> UTP. ATP + UDP <=> ADP + UTP (R00156, EC 2.7.4.6). Catalysed by nucleoside-diphosphate kinase: L2B55_04055.
(3) UTP => CTP. ATP + UTP + Ammonia <=> ADP + Orthophosphate + CTP (R00571, EC 6.3.4.2). Catalysed by CTP synthase: L2B55_09550. Alternatively: ATP + UTP + L-Glutamine + H2O <=> ADP + Orthophosphate + CTP + L-Glutamate (R00573, EC 6.3.4.2). Catalysed by CTP synthase: L2B55_09550.
(4) CTP <=> CDP. ATP + CDP <=> ADP + CTP (R00570, EC 2.7.4.6). Catalysed by nucleoside-diphosphate kinase: L2B55_04055.

NAD biosynthesis, aspartate => quinolinate => NAD (module M00115, complete in this genome):
(1) L-Aspartate => Iminoaspartate. L-Aspartate + Oxygen <=> Iminoaspartate + Hydrogen peroxide (R00481, EC 1.4.3.16). Catalysed by L-aspartate oxidase: nadB (L2B55_01285).
(2) Iminoaspartate => Quinolinate. Quinolinate + 2 H2O + Orthophosphate <=> Iminoaspartate + Glycerone phosphate (R04292, EC 2.5.1.72). Catalysed by quinolinate synthase: nadA (L2B55_01290).
(3) Quinolinate => Nicotinate D-ribonucleotide. Nicotinate D-ribonucleotide + Diphosphate + CO2 <=> Quinolinate + 5-Phospho-alpha-D-ribose 1-diphosphate (R03348, EC 2.4.2.19). Catalysed by nicotinate-nucleotide pyrophosphorylase (carboxylating): nadC (L2B55_13435).
(4) Nicotinate D-ribonucleotide => Deamino-NAD+. ATP + Nicotinate D-ribonucleotide <=> Diphosphate + Deamino-NAD+ (R03005, EC 2.7.7.18). Catalysed by nicotinate-nucleotide adenylyltransferase: L2B55_18180.
(5) Deamino-NAD+ => NAD+. ATP + Deamino-NAD+ + L-Glutamine + H2O <=> AMP + Diphosphate + NAD+ + L-Glutamate (R00257, EC 6.3.5.1). Catalysed by NAD+ synthase (glutamine-hydrolysing): L2B55_17545.

Coenzyme A biosynthesis, pantothenate => CoA (module M00120, complete in this genome):
(1) Pantothenate => D-4'-Phosphopantothenate. ATP + Pantothenate <=> ADP + D-4'-Phosphopantothenate (R03018, EC 2.7.1.33). Catalysed by type III pantothenate kinase: L2B55_03355.
(2) D-4'-Phosphopantothenate => (R)-4'-Phosphopantothenoyl-L-cysteine. CTP + D-4'-Phosphopantothenate + L-Cysteine <=> CMP + Diphosphate + (R)-4'-Phosphopantothenoyl-L-cysteine (R04231, EC 6.3.2.5). Catalysed by phosphopantothenoylcysteine decarboxylase / phosphopantothenate---cysteine ligase: coaBC (L2B55_04820).
(3) (R)-4'-Phosphopantothenoyl-L-cysteine => Pantetheine 4'-phosphate. (R)-4'-Phosphopantothenoyl-L-cysteine <=> Pantetheine 4'-phosphate + CO2 (R03269, EC 4.1.1.36). Catalysed by phosphopantothenoylcysteine decarboxylase / phosphopantothenate---cysteine ligase: coaBC.
(4) Pantetheine 4'-phosphate => Dephospho-CoA. ATP + Pantetheine 4'-phosphate <=> Diphosphate + Dephospho-CoA (R03035, EC 2.7.7.3). Catalysed by pantetheine-phosphate adenylyltransferase: coaD (L2B55_07695).
(5) Dephospho-CoA => CoA. ATP + Dephospho-CoA <=> ADP + CoA (R00130, EC 2.7.1.24). Catalysed by dephospho-CoA kinase: coaE (L2B55_12920).

Biotin biosynthesis, pimeloyl-ACP/CoA => biotin (module M00123, complete in this genome):
(1) Pimeloyl-[acyl-carrier protein] => 8-Amino-7-oxononanoate. Pimeloyl-[acyl-carrier protein] + L-Alanine <=> 8-Amino-7-oxononanoate + Acyl-carrier protein + CO2 (R10124, EC 2.3.1.47). Catalysed by 8-amino-7-oxononanoate synthase: L2B55_02410, L2B55_12095.
(2) New starting compound: Pimeloyl-CoA => 8-Amino-7-oxononanoate. Pimeloyl-CoA + L-Alanine <=> 8-Amino-7-oxononanoate + CoA + CO2 (R03210, EC 2.3.1.47). Catalysed by 8-amino-7-oxononanoate synthase: L2B55_02410, L2B55_12095.
(3) 8-Amino-7-oxononanoate => 7,8-Diaminononanoate. S-Adenosyl-L-methionine + 8-Amino-7-oxononanoate <=> S-Adenosyl-4-methylthio-2-oxobutanoate + 7,8-Diaminononanoate (R03231, EC 2.6.1.62). Catalysed by adenosylmethionine---8-amino-7-oxononanoate aminotransferase: bioA (L2B55_11165).
(4) 7,8-Diaminononanoate => Dethiobiotin. ATP + 7,8-Diaminononanoate + CO2 <=> ADP + Orthophosphate + Dethiobiotin (R03182, EC 6.3.3.3). Catalysed by dethiobiotin synthetase: bioD (L2B55_12080).
(5) Dethiobiotin => Biotin. Dethiobiotin + Sulfur donor + 2 S-Adenosyl-L-methionine + 2 e- + 2 H+ <=> Biotin + 2 L-Methionine + 2 5'-Deoxyadenosine (R01078, EC 2.8.1.6). Catalysed by biotin synthase: bioB (L2B55_12320).

Adenine ribonucleotide biosynthesis, IMP => ADP,ATP (module M00049, complete in this genome):
(1) IMP => N6-(1,2-Dicarboxyethyl)-AMP. GTP + IMP + L-Aspartate <=> GDP + Orthophosphate + N6-(1,2-Dicarboxyethyl)-AMP (R01135, EC 6.3.4.4). Catalysed by adenylosuccinate synthase: L2B55_13405.
(2) N6-(1,2-Dicarboxyethyl)-AMP => AMP. N6-(1,2-Dicarboxyethyl)-AMP <=> Fumarate + AMP (R01083, EC 4.3.2.2). Catalysed by adenylosuccinate lyase: purB (L2B55_09450).
(3) AMP => ADP. ATP + AMP <=> 2 ADP (R00127, EC 2.7.4.3). Catalysed by adenylate kinase: L2B55_15210.
(4) ADP => ATP. ATP + NDP <=> ADP + Nucleoside triphosphate (R00331, EC 2.7.4.6). Catalysed by nucleoside-diphosphate kinase: L2B55_04055.

Lipoic acid biosynthesis, plants and bacteria, octanoyl-ACP => dihydrolipoyl-E2/H (module M00881, complete in this genome):
(1) Octanoyl-[acp] => [Lipoyl-carrier protein E2]-N6-octanoyl-L-lysine. Octanoyl-[acp] + Lipoyl-carrier protein E2 <=> [Lipoyl-carrier protein E2]-N6-octanoyl-L-lysine + Acyl-carrier protein (R12427, EC 2.3.1.181). Catalysed by lipoyl(octanoyl) transferase: lipB (L2B55_02710).
(2) [Lipoyl-carrier protein E2]-N6-octanoyl-L-lysine => Enzyme N6-(dihydrolipoyl)lysine. [Lipoyl-carrier protein E2]-N6-octanoyl-L-lysine + [Fe-S] cluster scaffold protein carrying a [4Fe-4S]2+ cluster + 2 S-Adenosyl-L-methionine + 2 Reduced [2Fe-2S] ferredoxin + 8 H+ <=> Enzyme N6-(dihydrolipoyl)lysine + [Fe-S] cluster scaffold protein + 2 Hydrogen sulfide + 4 Fe2+ + 2 L-Methionine + 2 5'-Deoxyadenosine + 2 Oxidized [2Fe-2S] ferredoxin (R12423, EC 2.8.1.8). Catalysed by lipoyl synthase: lipA (L2B55_04000).
(3) From the substrate of step 1: Octanoyl-[acp] => [Glycine cleavage system H]-N6-octanoyl-L-lysine. Octanoyl-[acp] + Glycine cleavage system H <=> [Glycine cleavage system H]-N6-octanoyl-L-lysine + Acyl-carrier protein (R12428, EC 2.3.1.181). Catalysed by lipoyl(octanoyl) transferase: lipB.
(4) [Glycine cleavage system H]-N6-octanoyl-L-lysine => Dihydrolipoylprotein. [Glycine cleavage system H]-N6-octanoyl-L-lysine + [Fe-S] cluster scaffold protein carrying a [4Fe-4S]2+ cluster + 2 S-Adenosyl-L-methionine + 2 Reduced [2Fe-2S] ferredoxin + 8 H+ <=> Dihydrolipoylprotein + [Fe-S] cluster scaffold protein + 2 Hydrogen sulfide + 4 Fe2+ + 2 L-Methionine + 2 5'-Deoxyadenosine + 2 Oxidized [2Fe-2S] ferredoxin (R12424, EC 2.8.1.8). Catalysed by lipoyl synthase: lipA.

Riboflavin biosynthesis, plants and bacteria, GTP => riboflavin/FMN/FAD (module M00125, partly present):
(1) GTP => 2,5-Diamino-6-(5-phospho-D-ribosylamino)pyrimidin-4(3H)-one. GTP + 4 H2O <=> Formate + 2,5-Diamino-6-(5-phospho-D-ribosylamino)pyrimidin-4(3H)-one + 2 Orthophosphate (R00425, EC 3.5.4.25). Catalysed by 3,4-dihydroxy 2-butanone 4-phosphate synthase / GTP cyclohydrolase II: L2B55_04880.
(2) 2,5-Diamino-6-(5-phospho-D-ribosylamino)pyrimidin-4(3H)-one => 5-Amino-6-(5'-phosphoribosylamino)uracil. 2,5-Diamino-6-(5-phospho-D-ribosylamino)pyrimidin-4(3H)-one + H2O <=> 5-Amino-6-(5'-phosphoribosylamino)uracil + Ammonia (R03459, EC 3.5.4.26). Catalysed by diaminohydroxyphosphoribosylaminopyrimidine deaminase / 5-amino-6-(5-phosphoribosylamino)uracil reductase: ribD (L2B55_10715).
(3) 5-Amino-6-(5'-phosphoribosylamino)uracil => 5-Amino-6-(5'-phospho-D-ribitylamino)uracil. 5-Amino-6-(5'-phospho-D-ribitylamino)uracil + NADP+ <=> 5-Amino-6-(5'-phosphoribosylamino)uracil + NADPH + H+ (R03458, EC 1.1.1.193). Catalysed by diaminohydroxyphosphoribosylaminopyrimidine deaminase / 5-amino-6-(5-phosphoribosylamino)uracil reductase: ribD.
(4) 5-Amino-6-(5'-phospho-D-ribitylamino)uracil => 5-Amino-6-(1-D-ribitylamino)uracil. Reaction R07280. No gene is listed for this step.
(5) New starting compound: D-Ribulose 5-phosphate => L-3,4-Dihydroxybutan-2-one 4-phosphate. D-Ribulose 5-phosphate <=> L-3,4-Dihydroxybutan-2-one 4-phosphate + Formate (R07281, EC 4.1.99.12). Catalysed by 3,4-dihydroxy 2-butanone 4-phosphate synthase / GTP cyclohydrolase II: L2B55_04880.
(6) 5-Amino-6-(1-D-ribitylamino)uracil + L-3,4-Dihydroxybutan-2-one 4-phosphate => 6,7-Dimethyl-8-(D-ribityl)lumazine. 5-Amino-6-(1-D-ribitylamino)uracil + L-3,4-Dihydroxybutan-2-one 4-phosphate <=> 6,7-Dimethyl-8-(D-ribityl)lumazine + 2 H2O + Orthophosphate (R04457, EC 2.5.1.78). Catalysed by 6,7-dimethyl-8-ribityllumazine synthase: ribH (L2B55_04080).
(7) 6,7-Dimethyl-8-(D-ribityl)lumazine => Riboflavin. 2 6,7-Dimethyl-8-(D-ribityl)lumazine <=> Riboflavin + 5-Amino-6-(1-D-ribitylamino)uracil (R00066, EC 2.5.1.9). Catalysed by riboflavin synthase: L2B55_07255.
(8) Riboflavin => FMN. ATP + Riboflavin <=> ADP + FMN (R00549, EC 2.7.1.26). Catalysed by riboflavin kinase / FMN adenylyltransferase: L2B55_16095.
(9) FMN => FAD. ATP + FMN <=> Diphosphate + FAD (R00161, EC 2.7.7.2). Catalysed by riboflavin kinase / FMN adenylyltransferase: L2B55_16095.

Cobalamin biosynthesis, cobyrinate a,c-diamide => cobalamin (module M00122, partly present):
(1) Cob(II)yrinate a,c diamide => Adenosyl cobyrinate a,c diamide. 2 ATP + 2 Cob(II)yrinate a,c diamide + [Reduced NADPH---hemoprotein reductase] <=> 2 Triphosphate + 2 Adenosyl cobyrinate a,c diamide + [Oxidized NADPH---hemoprotein reductase] (R12184, EC 2.5.1.17). Catalysed by cob(I)alamin adenosyltransferase: L2B55_10185.
(2) Adenosyl cobyrinate a,c diamide => Adenosyl cobyrinate hexaamide. Reaction R05225. No gene is listed for this step.
(3) Adenosyl cobyrinate hexaamide => Adenosyl cobinamide. Reaction R07302. No gene is listed for this step.
(4) Adenosyl cobinamide => Adenosyl cobinamide phosphate. Adenosyl cobinamide + ATP <=> Adenosyl cobinamide phosphate + ADP (R05221, EC 2.7.1.156). Catalysed by adenosylcobinamide kinase / adenosylcobinamide-phosphate guanylyltransferase: L2B55_12140. Alternatively: Adenosyl cobinamide + GTP <=> Adenosyl cobinamide phosphate + GDP (R06558, EC 2.7.1.156). Catalysed by adenosylcobinamide kinase / adenosylcobinamide-phosphate guanylyltransferase: L2B55_12140.
(5) Adenosyl cobinamide phosphate => Adenosine-GDP-cobinamide. Adenosyl cobinamide phosphate + GTP <=> Adenosine-GDP-cobinamide + Diphosphate (R05222, EC 2.7.7.62). Catalysed by adenosylcobinamide kinase / adenosylcobinamide-phosphate guanylyltransferase: L2B55_12140.
(6) New starting compound: Dimethylbenzimidazole => N1-(5-Phospho-alpha-D-ribosyl)-5,6-dimethylbenzimidazole. Nicotinate D-ribonucleotide + Dimethylbenzimidazole <=> Nicotinate + N1-(5-Phospho-alpha-D-ribosyl)-5,6-dimethylbenzimidazole + H+ (R04148, EC 2.4.2.21). Catalysed by nicotinate-nucleotide--dimethylbenzimidazole phosphoribosyltransferase: cobT (L2B55_12150).
(7) N1-(5-Phospho-alpha-D-ribosyl)-5,6-dimethylbenzimidazole => alpha-Ribazole. N1-(5-Phospho-alpha-D-ribosyl)-5,6-dimethylbenzimidazole + H2O <=> alpha-Ribazole + Orthophosphate (R04594, EC 3.1.3.73). Catalysed by alpha-ribazole phosphatase: cobC (L2B55_12160).
(8) Adenosine-GDP-cobinamide + alpha-Ribazole => Cobamide coenzyme. Cobamide coenzyme + GMP <=> Adenosine-GDP-cobinamide + alpha-Ribazole (R05223, EC 2.7.8.26). Catalysed by adenosylcobinamide-GDP ribazoletransferase: L2B55_12155.

Thiamine biosynthesis, prokaryotes, AIR (+ DXP/tyrosine) => TMP/TPP (module M00127, partly present):
(1) Sulfur-carrier protein => Adenylyl-[sulfur-carrier protein]. Reaction R07459. No gene is listed for this step.
(2) Adenylyl-[sulfur-carrier protein] => Thiocarboxy-[sulfur-carrier protein]. Reaction R07461. No gene is listed for this step.
(3) New starting compound: L-Tyrosine => Iminoglycine. L-Tyrosine + S-Adenosyl-L-methionine + Reduced acceptor <=> Iminoglycine + 4-Cresol + 5'-Deoxyadenosine + L-Methionine + Acceptor (R10246, EC 4.1.99.19). Catalysed by 2-iminoacetate synthase: thiH (L2B55_15230).
(4) 1-Deoxy-D-xylulose 5-phosphate + Iminoglycine + Thiocarboxy-[sulfur-carrier protein] => 2-[(2R,5Z)-2-Carboxy-4-methylthiazol-5(2H)-ylidene]ethyl phosphate. 1-Deoxy-D-xylulose 5-phosphate + Iminoglycine + Thiocarboxy-[sulfur-carrier protein] <=> 2-[(2R,5Z)-2-Carboxy-4-methylthiazol-5(2H)-ylidene]ethyl phosphate + Sulfur-carrier protein + 2 H2O (R10247, EC 2.8.1.10). Catalysed by thiazole synthase: L2B55_15235.
(5) 2-[(2R,5Z)-2-Carboxy-4-methylthiazol-5(2H)-ylidene]ethyl phosphate => 2-(2-Carboxy-4-methylthiazol-5-yl)ethyl phosphate. Reaction R09977. No gene is listed for this step.
(6) New starting compound: Aminoimidazole ribotide => 4-Amino-2-methyl-5-(phosphooxymethyl)pyrimidine. Aminoimidazole ribotide + S-Adenosyl-L-methionine <=> 4-Amino-2-methyl-5-(phosphooxymethyl)pyrimidine + 5'-Deoxyadenosine + L-Methionine + Formate + CO (R03472, EC 4.1.99.17). Catalysed by phosphomethylpyrimidine synthase: thiC (L2B55_15255).
(7) 4-Amino-2-methyl-5-(phosphooxymethyl)pyrimidine => 4-Amino-5-hydroxymethyl-2-methylpyrimidine diphosphate. ATP + 4-Amino-2-methyl-5-(phosphooxymethyl)pyrimidine <=> ADP + 4-Amino-5-hydroxymethyl-2-methylpyrimidine diphosphate (R04509, EC 2.7.4.7). Catalysed by hydroxymethylpyrimidine/phosphomethylpyrimidine kinase: L2B55_15245.
(8) 4-Amino-5-hydroxymethyl-2-methylpyrimidine diphosphate + 2-(2-Carboxy-4-methylthiazol-5-yl)ethyl phosphate => Thiamin monophosphate. 4-Amino-5-hydroxymethyl-2-methylpyrimidine diphosphate + 2-(2-Carboxy-4-methylthiazol-5-yl)ethyl phosphate <=> Thiamin monophosphate + Diphosphate + CO2 (R10712, EC 2.5.1.3). Catalysed by thiamine-phosphate pyrophosphorylase: thiE (L2B55_00200), L2B55_15240, L2B55_15250.
(9) Thiamin monophosphate => Thiamin diphosphate. ATP + Thiamin monophosphate <=> ADP + Thiamin diphosphate (R00617, EC 2.7.4.16). Catalysed by thiamine-monophosphate kinase: thiL (L2B55_01315).

De novo pyrimidine biosynthesis, glutamine (+ PRPP) => UMP (module M00051, partly present):
(1) L-Glutamine => Carbamoyl phosphate. 2 ATP + L-Glutamine + HCO3- + H2O <=> 2 ADP + Orthophosphate + L-Glutamate + Carbamoyl phosphate (R00575, EC 6.3.5.5). Catalysed by carbamoyl-phosphate synthase large subunit: carB (L2B55_00160); carbamoyl-phosphate synthase small subunit: carA (L2B55_05615).
(2) Carbamoyl phosphate => N-Carbamoyl-L-aspartate. Carbamoyl phosphate + L-Aspartate <=> Orthophosphate + N-Carbamoyl-L-aspartate (R01397, EC 2.1.3.2). Catalysed by aspartate carbamoyltransferase catalytic subunit: L2B55_07210.
(3) N-Carbamoyl-L-aspartate => (S)-Dihydroorotate. (S)-Dihydroorotate + H2O <=> N-Carbamoyl-L-aspartate (R01993, EC 3.5.2.3). Catalysed by dihydroorotase: L2B55_07320, L2B55_09410.
(4) (S)-Dihydroorotate => Orotate. (S)-Dihydroorotate + Quinone <=> Orotate + Hydroquinone (R01868, EC 1.3.5.2). Catalysed by dihydroorotate dehydrogenase: L2B55_13025.
(5) Orotate + 5-Phospho-alpha-D-ribose 1-diphosphate => Orotidine 5'-phosphate. Orotidine 5'-phosphate + Diphosphate <=> Orotate + 5-Phospho-alpha-D-ribose 1-diphosphate (R01870, EC 2.4.2.10). Catalysed by orotate phosphoribosyltransferase: pyrE (L2B55_07730).
(6) Orotidine 5'-phosphate => UMP. Orotidine 5'-phosphate <=> UMP + CO2 (R00965, EC 4.1.1.23). Catalysed by orotidine-5'-phosphate decarboxylase: pyrF (L2B55_12620).

Pimeloyl-ACP biosynthesis, BioC-BioH pathway, malonyl-ACP => pimeloyl-ACP (module M00572, partly present):
(1) Malonyl-[acyl-carrier protein] => Malonyl-[acp] methyl ester. Reaction R09543. No gene is listed for this step.
(2) Malonyl-[acp] methyl ester => 3-Ketoglutaryl-[acp] methyl ester. Malonyl-[acp] methyl ester + Malonyl-[acyl-carrier protein] <=> 3-Ketoglutaryl-[acp] methyl ester + CO2 + Acyl-carrier protein (R10115, EC 2.3.1.179). Catalysed by 3-oxoacyl-[acyl-carrier-protein] synthase II: fabF (L2B55_18265).
(3) 3-Ketoglutaryl-[acp] methyl ester => 3-Hydroxyglutaryl-[acp] methyl ester. 3-Ketoglutaryl-[acp] methyl ester + NADPH + H+ <=> 3-Hydroxyglutaryl-[acp] methyl ester + NADP+ (R10116, EC 1.1.1.100). Catalysed by 3-oxoacyl-[acyl-carrier protein] reductase: fabG (L2B55_05555).
(4) 3-Hydroxyglutaryl-[acp] methyl ester => Enoylglutaryl-[acp] methyl ester. Reaction R10117. No gene is listed for this step.
(5) Enoylglutaryl-[acp] methyl ester => Glutaryl-[acp] methyl ester. Enoylglutaryl-[acp] methyl ester + NADPH + H+ <=> Glutaryl-[acp] methyl ester + NADP+ (R10118, EC 1.3.1.10). Catalysed by enoyl-[acyl-carrier protein] reductase I: L2B55_04795.
(6) Glutaryl-[acp] methyl ester => 3-Ketopimeloyl-[acp] methyl ester. Glutaryl-[acp] methyl ester + Malonyl-[acyl-carrier protein] <=> 3-Ketopimeloyl-[acp] methyl ester + CO2 + Acyl-carrier protein (R10119, EC 2.3.1.179). Catalysed by 3-oxoacyl-[acyl-carrier-protein] synthase II: fabF.
(7) 3-Ketopimeloyl-[acp] methyl ester => 3-Hydroxypimeloyl-[acp] methyl ester. 3-Ketopimeloyl-[acp] methyl ester + NADPH + H+ <=> 3-Hydroxypimeloyl-[acp] methyl ester + NADP+ (R10120, EC 1.1.1.100). Catalysed by 3-oxoacyl-[acyl-carrier protein] reductase: fabG.
(8) 3-Hydroxypimeloyl-[acp] methyl ester => Enoylpimeloyl-[acp] methyl ester. Reaction R10121. No gene is listed for this step.
(9) Enoylpimeloyl-[acp] methyl ester => Pimeloyl-[acyl-carrier protein] methyl ester. Enoylpimeloyl-[acp] methyl ester + NADPH + H+ <=> Pimeloyl-[acyl-carrier protein] methyl ester + NADP+ (R10122, EC 1.3.1.10). Catalysed by enoyl-[acyl-carrier protein] reductase I: L2B55_04795.
(10) Pimeloyl-[acyl-carrier protein] methyl ester => Pimeloyl-[acyl-carrier protein]. Reaction R09725. No gene is listed for this step.

NAD biosynthesis, tryptophan => quinolinate => NAD (module M00912, partly present):
(1) L-Tryptophan => L-Formylkynurenine. L-Tryptophan + Oxygen <=> L-Formylkynurenine (R00678, EC 1.13.11.11). Catalysed by tryptophan 2,3-dioxygenase: L2B55_02460.
(2) L-Formylkynurenine => L-Kynurenine. Reaction R01959. No gene is listed for this step.
(3) L-Kynurenine => 3-Hydroxy-L-kynurenine. Reaction R01960. No gene is listed for this step.
(4) 3-Hydroxy-L-kynurenine => 3-Hydroxyanthranilate. 3-Hydroxy-L-kynurenine + H2O <=> 3-Hydroxyanthranilate + L-Alanine (R02668, EC 3.7.1.3). Catalysed by kynureninase: kynU (L2B55_12480).
(5) 3-Hydroxyanthranilate => 2-Amino-3-carboxymuconate semialdehyde. Reaction R02665. No gene is listed for this step.
(6) 2-Amino-3-carboxymuconate semialdehyde => Quinolinate. Quinolinate + H2O <=> 2-Amino-3-carboxymuconate semialdehyde (R04293). Non-enzymatic.
(7) Quinolinate => Nicotinate D-ribonucleotide. Reaction R03348 (nadC), as in step 3 of module M00115.
(8) Nicotinate D-ribonucleotide => Deamino-NAD+. Reaction R03005 (L2B55_18180), as in step 4 of module M00115.
(9) Deamino-NAD+ => NAD+. Reaction R00257 (L2B55_17545), as in step 5 of module M00115.

Pantothenate biosynthesis, valine/L-aspartate => pantothenate (module M00119, partly present):
(1) L-Valine <=> 3-Methyl-2-oxobutanoic acid. L-Valine + 2-Oxoglutarate <=> 3-Methyl-2-oxobutanoic acid + L-Glutamate (R01214, EC 2.6.1.42). Catalysed by branched-chain amino acid aminotransferase: L2B55_02465, ilvE (L2B55_10485), L2B55_13350.
(2) 3-Methyl-2-oxobutanoic acid => 2-Dehydropantoate. 5,10-Methylenetetrahydrofolate + 3-Methyl-2-oxobutanoic acid + H2O <=> Tetrahydrofolate + 2-Dehydropantoate (R01226, EC 2.1.2.11). Catalysed by 3-methyl-2-oxobutanoate hydroxymethyltransferase: panB (L2B55_05610).
(3) 2-Dehydropantoate => (R)-Pantoate. Reaction R02472. No gene is listed for this step.
(4) New starting compound: L-Aspartate => beta-Alanine. L-Aspartate <=> beta-Alanine + CO2 (R00489, EC 4.1.1.11). Catalysed by aspartate 1-decarboxylase: L2B55_18835.
(5) (R)-Pantoate + beta-Alanine => Pantothenate. ATP + (R)-Pantoate + beta-Alanine <=> AMP + Diphosphate + Pantothenate (R02473, EC 6.3.2.1). Catalysed by pantoate--beta-alanine ligase: panC (L2B55_00025).

C1-unit interconversion, prokaryotes (module M00140, partly present):
(1) Tetrahydrofolate => 5,10-Methylenetetrahydrofolate. 5,10-Methylenetetrahydrofolate + Glycine + H2O <=> Tetrahydrofolate + L-Serine (R00945, EC 2.1.2.1). Catalysed by glycine hydroxymethyltransferase: L2B55_03655.
(2) 5,10-Methylenetetrahydrofolate <=> 5,10-Methenyltetrahydrofolate. 5,10-Methylenetetrahydrofolate + NADP+ <=> 5,10-Methenyltetrahydrofolate + NADPH (R01220, EC 1.5.1.5). Catalysed by methylenetetrahydrofolate dehydrogenase (NADP+) / methenyltetrahydrofolate cyclohydrolase: L2B55_10385.
(3) 5,10-Methenyltetrahydrofolate <=> 10-Formyltetrahydrofolate. 5,10-Methenyltetrahydrofolate + H2O <=> 10-Formyltetrahydrofolate + H+ (R01655, EC 3.5.4.9). Catalysed by methylenetetrahydrofolate dehydrogenase (NADP+) / methenyltetrahydrofolate cyclohydrolase: L2B55_10385.
(4) 10-Formyltetrahydrofolate => Tetrahydrofolate. Reaction R00943. No gene is listed for this step.

Further reactions:
* Uroporphyrinogen III => Precorrin 2. 2 S-Adenosyl-L-methionine + Uroporphyrinogen III <=> 2 S-Adenosyl-L-homocysteine + Precorrin 2 (R03194, EC 2.1.1.107). Catalysed by uroporphyrin-III C-methyltransferase: cobA (L2B55_12730).
* 1,4-Dihydroxy-2-naphthoyl-CoA => 1,4-Dihydroxy-2-naphthoate. 1,4-Dihydroxy-2-naphthoyl-CoA + H2O <=> 1,4-Dihydroxy-2-naphthoate + CoA (R07262, EC 3.1.2.28). Catalysed by 1,4-dihydroxy-2-naphthoyl-CoA hydrolase: L2B55_02905.
* Demethylmenaquinol => Menaquinol. Demethylmenaquinol + S-Adenosyl-L-methionine <=> Menaquinol + S-Adenosyl-L-homocysteine (R09736, EC 2.1.1.163). Catalysed by demethylmenaquinone methyltransferase / 2-methoxy-6-polyprenyl-1,4-benzoquinol methylase: ubiE (L2B55_06725).
* 4-Hydroxybenzoate + all-trans-Polyprenyl diphosphate => 4-Hydroxy-3-polyprenylbenzoate. all-trans-Polyprenyl diphosphate + 4-Hydroxybenzoate <=> 4-Hydroxy-3-polyprenylbenzoate + Diphosphate (R05000, EC 2.5.1.39). Catalysed by 4-hydroxybenzoate polyprenyltransferase: ubiA (L2B55_06715).
* 4-Hydroxy-3-polyprenylbenzoate => 2-Polyprenylphenol. 2-Polyprenylphenol + CO2 <=> 4-Hydroxy-3-polyprenylbenzoate (R04985, EC 4.1.1.98). Catalysed by 4-hydroxy-3-polyprenylbenzoate decarboxylase: L2B55_10590; flavin prenyltransferase: L2B55_10905.
* 2-Methoxy-6-all-trans-polyprenyl-1,4-benzoquinol => 5-Methoxy-2-methyl-3-(all-trans-polyprenyl)benzene-1,4-diol. S-Adenosyl-L-methionine + 2-Methoxy-6-all-trans-polyprenyl-1,4-benzoquinol <=> S-Adenosyl-L-homocysteine + 5-Methoxy-2-methyl-3-(all-trans-polyprenyl)benzene-1,4-diol (R09737, EC 2.1.1.201). Catalysed by demethylmenaquinone methyltransferase / 2-methoxy-6-polyprenyl-1,4-benzoquinol methylase: ubiE.
* Coproporphyrin III => Fe-coproporphyrin III. Fe-coproporphyrin III + 2 H+ <=> Coproporphyrin III + Fe2+ (R11329, EC 4.99.1.9). Catalysed by protoporphyrin/coproporphyrin ferrochelatase: hemH.
* UDP-glucose => UDP-glucuronate. UDP-glucose + H2O + 2 NAD+ <=> UDP-glucuronate + 2 NADH + 2 H+ (R00286, EC 1.1.1.22). Catalysed by UDPglucose 6-dehydrogenase: L2B55_04415, L2B55_16300.
* 2-Oxo-3-hydroxy-4-phosphobutanoate <=> O-Phospho-4-hydroxy-L-threonine. O-Phospho-4-hydroxy-L-threonine + 2-Oxoglutarate <=> 2-Oxo-3-hydroxy-4-phosphobutanoate + L-Glutamate (R05085, EC 2.6.1.52). Catalysed by phosphoserine aminotransferase: serC (L2B55_10945).
* 3-Amino-2-oxopropyl phosphate => Pyridoxine phosphate. 3-Amino-2-oxopropyl phosphate + 1-Deoxy-D-xylulose 5-phosphate <=> Pyridoxine phosphate + Orthophosphate + 2 H2O (R05838, EC 2.6.99.2). Catalysed by pyridoxine 5-phosphate synthase: L2B55_04255.
* Pyridoxine phosphate => Pyridoxal phosphate. Pyridoxine phosphate + Oxygen <=> Hydrogen peroxide + Pyridoxal phosphate (R00278, EC 1.4.3.5). Catalysed by pyridoxamine 5'-phosphate oxidase: pdxH (L2B55_11985).
* Phosphoenolpyruvate => (2R)-O-Phospho-3-sulfolactate. (2R)-O-Phospho-3-sulfolactate <=> Sulfite + Phosphoenolpyruvate (R07476, EC 4.4.1.19). Catalysed by phosphosulfolactate synthase: L2B55_03005.
* (2R)-O-Phospho-3-sulfolactate => (2R)-3-Sulfolactate. (2R)-O-Phospho-3-sulfolactate + H2O <=> (2R)-3-Sulfolactate + Orthophosphate (R05789, EC 3.1.3.71). Catalysed by 2-phosphosulfolactate phosphatase: L2B55_04745.
* 3-Aminopropanal => beta-Alanine. 3-Aminopropanal + NAD+ + H2O <=> beta-Alanine + NADH + H+ (R00904, EC 1.2.1.3). Catalysed by aldehyde dehydrogenase (NAD+): L2B55_06665.
* 8-Amino-7-(carboxyamino)nonanoate => Dethiobiotin. 8-Amino-7-(carboxyamino)nonanoate + ATP <=> Dethiobiotin + ADP + Orthophosphate (R12934, EC 6.3.3.3). Catalysed by dethiobiotin synthetase: bioD.
* Chorismate => 4-Amino-4-deoxychorismate. Chorismate + L-Glutamine <=> 4-Amino-4-deoxychorismate + L-Glutamate (R01716, EC 2.6.1.85). Catalysed by para-aminobenzoate synthetase component I: L2B55_13410.
* Phylloquinone => Phylloquinol. Phylloquinone + NADH + H+ <=> Phylloquinol + NAD+ (R03816, EC 1.6.5.2). Catalysed by NAD(P)H dehydrogenase (quinone): L2B55_03895.
* Heme => Heme O. Heme + H2O + trans,trans-Farnesyl diphosphate <=> Heme O + Diphosphate (R07411, EC 2.5.1.141). Catalysed by heme o synthase: cyoE (L2B55_18005).
* Heme O => Heme A. Heme O + H2O + 2 Acceptor <=> Heme A + 2 Reduced acceptor (R07412, EC 1.17.99.9). Catalysed by heme a synthase: L2B55_18010.
* GTP => 7,8-Dihydroneopterin 3'-triphosphate. GTP + H2O <=> 7,8-Dihydroneopterin 3'-triphosphate + Formate (R00424, EC 3.5.4.16). Catalysed by GTP cyclohydrolase IA: folE.
* 7,8-Dihydroneopterin 3'-triphosphate => 6-Pyruvoyltetrahydropterin. 7,8-Dihydroneopterin 3'-triphosphate <=> 6-Pyruvoyltetrahydropterin + Triphosphate (R04286, EC 4.2.3.12). Catalysed by 6-pyruvoyltetrahydropterin/6-carboxytetrahydropterin synthase: L2B55_03275, L2B55_12465.
* 4-Methyl-5-(2-phosphooxyethyl)thiazole + 4-Amino-5-hydroxymethyl-2-methylpyrimidine diphosphate => Thiamin monophosphate. 4-Amino-5-hydroxymethyl-2-methylpyrimidine diphosphate + 4-Methyl-5-(2-phosphooxyethyl)thiazole <=> Diphosphate + Thiamin monophosphate (R03223, EC 2.5.1.3). Catalysed by thiamine-phosphate pyrophosphorylase: thiE, L2B55_15240, L2B55_15250.
* Menaquinone => Menaquinol. Menaquinone + H+ + NADH <=> Menaquinol + NAD+ (R02964, EC 1.6.5.2). Catalysed by NAD(P)H dehydrogenase (quinone): L2B55_03895.
* NAD+ => NADP+. ATP + NAD+ <=> ADP + NADP+ (R00104, EC 2.7.1.23). Catalysed by NAD+ kinase: L2B55_06755.
* Dihydrofolate <=> Folate. Dihydrofolate + NAD+ <=> Folate + NADH + H+ (R02235, EC 1.5.1.3). Catalysed by dihydrofolate reductase: L2B55_12790.
* Folate => Tetrahydrofolate. Tetrahydrofolate + 2 NAD+ <=> Folate + 2 NADH + 2 H+ (R00937, EC 1.5.1.3). Catalysed by dihydrofolate reductase: L2B55_12790.
* Tetrahydrofolate <=> THF-L-glutamate. ATP + Tetrahydrofolate + L-Glutamate <=> ADP + Orthophosphate + THF-L-glutamate (R00942, EC 6.3.2.17). Catalysed by dihydrofolate synthase / folylpolyglutamate synthase: L2B55_07175.
* Folate => Tetrahydrofolate. Tetrahydrofolate + 2 NADP+ <=> Folate + 2 NADPH + 2 H+ (R00940, EC 1.5.1.3). Catalysed by dihydrofolate reductase: L2B55_12790.
* Dihydrofolate <=> Folate. Dihydrofolate + NADP+ <=> Folate + NADPH + H+ (R02236, EC 1.5.1.3). Catalysed by dihydrofolate reductase: L2B55_12790.
* UDP-glucuronate <=> UDP-D-galacturonate (R01385, EC 5.1.3.6). Catalysed by UDP-glucuronate 4-epimerase: L2B55_00355.
* 4-Amino-5-hydroxymethyl-2-methylpyrimidine => 4-Amino-2-methyl-5-(phosphooxymethyl)pyrimidine. ATP + 4-Amino-5-hydroxymethyl-2-methylpyrimidine <=> ADP + 4-Amino-2-methyl-5-(phosphooxymethyl)pyrimidine (R03471, EC 2.7.1.49). Catalysed by hydroxymethylpyrimidine/phosphomethylpyrimidine kinase: L2B55_15245.
* Enzyme N6-(dihydrolipoyl)lysine <=> Enzyme N6-(lipoyl)lysine. Enzyme N6-(dihydrolipoyl)lysine + NAD+ <=> Enzyme N6-(lipoyl)lysine + NADH + H+ (R07618, EC 1.8.1.4). Catalysed by dihydrolipoyl dehydrogenase: lpdA (L2B55_10820), lpdA (L2B55_16710).
* L-Methionine => S-Adenosyl-L-methionine. Orthophosphate + Diphosphate + S-Adenosyl-L-methionine <=> ATP + L-Methionine + H2O (R00177, EC 2.5.1.6). Catalysed by S-adenosylmethionine synthetase: metK (L2B55_00865).
* Cob(I)alamin => Cobamide coenzyme. ATP + Cob(I)alamin <=> Triphosphate + Cobamide coenzyme (R01492, EC 2.5.1.17). Catalysed by cob(I)alamin adenosyltransferase: L2B55_10185.
* 3-(4-Hydroxyphenyl)pyruvate => Homogentisate. 3-(4-Hydroxyphenyl)pyruvate + Oxygen <=> Homogentisate + CO2 (R02521, EC 1.13.11.27). Catalysed by 4-hydroxyphenylpyruvate dioxygenase: hppD (L2B55_05855).
* L-Cysteine => [Enzyme]-S-sulfanylcysteine. [Enzyme]-cysteine + L-Cysteine <=> [Enzyme]-S-sulfanylcysteine + L-Alanine (R07460, EC 2.8.1.7). Catalysed by cysteine desulfurase: L2B55_07575, L2B55_12880.
* 7,8-Dihydrobiopterin => Tetrahydrobiopterin. Tetrahydrobiopterin + NADP+ <=> 7,8-Dihydrobiopterin + NADPH + H+ (R11765, EC 1.5.1.3). Catalysed by dihydrofolate reductase: L2B55_12790.
* THF-polyglutamate <=> THF-polyglutamate. ATP + THF-polyglutamate(n) + L-Glutamate <=> ADP + Orthophosphate + THF-polyglutamate(n+1) (R04241, EC 6.3.2.17). Catalysed by dihydrofolate synthase / folylpolyglutamate synthase: L2B55_07175.

Modules complete in this genome:
* Tetrahydrofolate biosynthesis, GTP => THF (M00126)
* Adenine ribonucleotide biosynthesis, IMP => ADP,ATP (M00049)
* Pyrimidine ribonucleotide biosynthesis, UMP => UDP/UTP,CDP/CTP (M00052)
* NAD biosynthesis, aspartate => quinolinate => NAD (M00115)
* Coenzyme A biosynthesis, pantothenate => CoA (M00120)
* Heme biosynthesis, plants and bacteria, glutamate => heme (M00121)
* Biotin biosynthesis, pimeloyl-ACP/CoA => biotin (M00123)
* Lipoic acid biosynthesis, plants and bacteria, octanoyl-ACP => dihydrolipoyl-E2/H (M00881)
* Menaquinone biosynthesis, futalosine pathway (M00930)
